One subsystem of AGORA2 Escherichia coli 2730350, a genome-scale metabolic model of Escherichia coli 2730350, version 2.01: 17 reactions and 30 genes.

1. ADP:alpha-D-aldose-1-phosphate adenylyltransferase
   ADP + beta-L-Aldose 1-phosphate ⇌ ADP-aldose + phosphate  (cytosol)
   Genes: WP_001090386.1

2. Amide hydrolase
   Amide + H2O ⇌ R total + Ammonium  (cytosol)
   Genes: EC2730350_RS20520 or WP_001295506.1

3. cyclic 2,3-diphosphoglycerate synthase
   2,3-bisphosphonato-D-glycerate(5-) + ATP + H+ ⇌ ADP + Cyclic 2,3-bisphospho-D-glycerate + phosphate  (cytosol)
   Genes: EC2730350_RS13875 or WP_001219242.1

4. D-Glyceraldehyde 3-phosphate phosphatase
   L-arginine + Glyceraldehyde 3-phosphate ⇌ H+ + L-N2-(2-Carboxyethyl)arginine + phosphate  (cytosol)
   Genes: WP_000357259.1 or EC2730350_RS16675

5. Carboxylic Acid Dissociation, EC 4.2.1.1
   CO2 + H2O ⇌ H+ + Bicarbonate  (cytosol)
   Genes: WP_000651599.1 or WP_000658652.1 or EC2730350_RS01535 or EC2730350_RS00565

6. Peptidylproline Cis-Trans-Isomerase, EC 5.2.1.8
   Peptidylproline-(Omega=0) ⇌ Peptidylproline-(Omega=180)  (cytosol)
   Genes: WP_000861334.1

7. S-Adenosyl-L-Methionine:tRNA Guanine N7-Methyltransferase;, EC 2.1.1.33
   tRNA-Containing-N7-Methylguanine + S-Adenosyl-L-homocysteine + H+ ⇌ tRNA-Guanine + S-Adenosyl-L-methionine  (cytosol)
   Genes: WP_001143636.1

8. S-Adenosyl-L-Methionine:2- (3-Carboxy-3-Aminopropyl)-L-Histidine Methyltransferase, EC 2.1.1.98
   Peptide-2-[3-Carboxy-3-(Methylammonio)Propyl]-L-Histidine + S-Adenosyl-L-homocysteine + H+ ⇌ Peptide-2-(3-Carboxy-3-Aminopropyl)-L-Histidine + S-Adenosyl-L-methionine  (cytosol)
   Genes: WP_000068701.1

9. Aminoacyl-tRNA Aminoacylhydrolase, EC 3.1.1.29
   N-Substituted-Aminoacyl-tRNA + H2O → N-Substituted-Amino-Acid + tRNA  (cytosol)
   Genes: EC2730350_RS19695

10. alcohol:NAD+ oxidoreductase
   2-Hydroxymethylnaphthalene + NAD+ ⇌ 2-Naphthaldehyde + H+ + NADH  (cytosol)
   Genes: EC2730350_RS01470 or EC2730350_RS18450 or WP_000855625.1 or EC2730350_RS06495 or EC2730350_RS22320 or WP_000737352.1 or EC2730350_RS07460

11. alcohol:NAD+ oxidoreductase
   1-Hydroxymethylnaphthalene + NAD+ ⇌ 1-Naphthaldehyde + H+ + NADH  (cytosol)
   Genes: EC2730350_RS18450 or EC2730350_RS06495 or WP_000855625.1 or WP_000737352.1 or EC2730350_RS07460 or EC2730350_RS22320 or EC2730350_RS01470

12. Orthophosphoric-monoester phosphohydrolase (alkaline optimum)
   H2O + Phosphate monoester ⇌ H+ + alcohol + phosphate  (cytosol)
   Genes: WP_000114234.1

13. NAD+:peptide-diphthamide N-(ADP-D-ribosyl)transferase
   NAD+ + Peptide diphthamide ⇌ H+ + Nicotinamide + Peptide N-(ADP-D-ribosyl)diphthamide  (cytosol)
   Genes: EC2730350_RS23030 or WP_000477811.1

14. primary_alcohol:NAD+ oxidoreductase
   Primary alcohol + NAD+ ⇌ Aldehyde + H+ + NADH  (cytosol)
   Genes: EC2730350_RS01470 or EC2730350_RS18450 or WP_000737352.1 or EC2730350_RS22320 or EC2730350_RS07460 or WP_000855625.1 or EC2730350_RS06495

15. [Acetyl-CoA carboxylase] phosphate phosphohydrolase
   [Acetyl-CoA carboxylase] phosphate + H2O ⇌ [Acetyl-CoA carboxylase] + H+ + phosphate  (cytosol)
   Genes: WP_001392327.1 or WP_000057871.1

16. Peroxidase (Multiple Substrates), EC 1.11.1.21, 1.11.1.6, 1.11.1.7
   Hydrogen peroxide + methanol → formaldehyde + 2 H2O  (cytosol)
   Genes: (EC2730350_RS08735 or EC2730350_RS20445) or (WP_001199172.1 or EC2730350_RS20445)

17. Secondary_alcohol:NAD+ oxidoreductase
   Secondary alcohol + NAD+ ⇌ H+ + Ketone + NADH  (cytosol)
   Genes: EC2730350_RS07460 or WP_000737352.1 or EC2730350_RS22320 or EC2730350_RS06495 or WP_000855625.1 or EC2730350_RS18450 or EC2730350_RS01470

Subsystem: Miscellaneous